Alternate Carbon Metabolism in Bacillus sp. 1NLA3E
Subsystem of KBase model GCF_000242895.2, a genome-scale metabolic model of Bacillus sp. 1NLA3E. It holds 3 reactions and 3 genes.
The model file names no subsystems; reactions are grouped by the subsystem or pathway that their identifiers have in BiGG, VMH, KEGG or MetaCyc, so a group may be only a fragment of its pathway.

- Acetyl-CoA + Maltose → CoA + Acetyl-maltose in the cytosol. Acetyl-CoA:maltose O-acetyltransferase (EC 2.3.1.79), encoded by B1NLA3E_RS13875.
- NAD + D-mannitol-1-phosphate ⇌ NADH + H+ + D-fructose-6-phosphate in the cytosol. D-Mannitol-1-phosphate:NAD+ 5-oxidoreductase (EC 1.1.1.17), encoded by B1NLA3E_RS01020.
- H2O + Arbutin-6P ⇌ D-glucose-6-phosphate + Quinol in the cytosol. Arbutin 6-phosphate glucohydrolase (EC 3.2.1.86), encoded by B1NLA3E_RS09515.